Organism: Rattus norvegicus
Category: Metabolic
Propagated by homology from PW017098

Summary
A triglyceride (TG, triacylglycerol, TAG, or triacylglyceride) is an ester derived from glycerol and three fatty acids. Triglycerides are the main constituents of body fat in humans and other animals, as well as vegetable fat. They are also present in the blood to enable the bidirectional transference of adipose fat and blood glucose from the liver, and are a major component of human skin oils (Wikipedia). De novo biosynthesis of triglycerides is also known as the phosphatidic acid pathway, and it is mainly associated with the liver and adipose tissue. All membrane-localized enzymes are coloured dark green in the image. First, dihydroxyacetone phosphate (or glycerone phosphate) from glycolysis is used by the cytosolic enzyme glycerol-3-phosphate dehydrogenase [NAD(+)] to synthesize sn-glycerol 3-phosphate. Second, the mitochondrial outer membrane enzyme glycerol-3-phosphate acyltransferase esterifies an acyl-group to the sn-1 position of sn-glycerol 3-phosphate to form 1-acyl-sn-glycerol 3-phosphate (lysophosphatidic acid or LPA). The next three steps are localized to the endoplasmic reticulum membrane. The enzyme 1-acyl-sn-glycerol-3-phosphate acyltransferase converts LPA into phosphatidic acid (1,2-diacyl-sn-glycerol 3-phosphate) by esterifying an acyl-group to the sn-2 position of the glycerol backbone. Next, magnesium-dependent phosphatidate phosphatase catalyzes the conversion of phosphatidic acid into diacylglycerol. Last, the enzyme diacylglycerol O-acyltransferase synthesizes triacylglycerol from diacylglycerol and a fatty acyl-CoA.

Reactions
1. NADH + Dihydroxyacetone phosphate + Hydrogen Ion => NAD + Glycerol 3-phosphate; catalysed by Glycerol-3-phosphate dehydrogenase [NAD(+)], cytoplasmic (Gpd1l)
2. Tetradecanoyl-CoA + Glycerol 3-phosphate => Coenzyme A + LPA(14:0/0:0); catalysed by Glycerol-3-phosphate acyltransferase 2, mitochondrial (Gpat2)
3. Transport: LPA(14:0/0:0) [Mitochondrial Outer Membrane] => LPA(14:0/0:0) [Endoplasmic Reticulum Membrane]
4. Pentadecanoyl-CoA + LPA(14:0/0:0) => Coenzyme A + PA(14:0/15:0); catalysed by 1-acylglycerol-3-phosphate O-acyltransferase 1
5. Water + PA(14:0/15:0) => DG(14:0/15:0/0:0) + Phosphate; catalysed by Lipin 2
6. Palmityl-CoA + DG(14:0/15:0/0:0) => Coenzyme A + TG(14:0/15:0/16:0); catalysed by Diacylglycerol O-acyltransferase (Dgat1)

Linked pathways
Glycolysis via Dihydroxyacetone phosphate

Proteins
Glycerol-3-phosphate dehydrogenase [NAD(+)] (Gpd1l, D3ZAP9); Glycerol-3-phosphate acyltransferase 2, mitochondrial (Gpat2, D3ZI76); 1-acylglycerol-3-phosphate O-acyltransferase 1; Lipin 2; Diacylglycerol O-acyltransferase 1 (Dgat1, Q9ERM3)

Metabolites
Coenzyme A; DG(14:0/15:0/0:0); Dihydroxyacetone phosphate; Glycerol 3-phosphate; Hydrogen Ion; LPA(14:0/0:0); NAD; NADH; PA(14:0/15:0); Palmityl-CoA; Pentadecanoyl-CoA; Phosphate; TG(14:0/15:0/16:0); Tetradecanoyl-CoA; Water

Pathway: De Novo Triacylglycerol Biosynthesis TG(14:0/15:0/16:0) (SMP0087973, PW088992)